Path2Models BMID000000140562: Reactions with no subsystem (part 4 of 4)
Organism: Geobacter sulfurreducens (strain ATCC 51573 / DSM 12127 / PCA)
622 reactions and 413 genes.

462. MNXR61807_i, EC 3.4.24.-, 3.4.24.55, 3.4.24.76, 3.4.24.77
   H2O + protein polypeptide chain ⇌ a peptide  (intracellular)
   Genes: MetaCyc_GH27_85_MONOMER

463. MNXR61783_i, EC 3.4.21.83, 3.4.24.16, 3.4.24.70
   oligopeptide ⇌ a peptide  (intracellular)
   Genes: MetaCyc_GH27_85_MONOMER

464. MNXR61809_i, EC 3.4.24.57
   H2O + a O-sialoglycoprotein ⇌ a peptide  (intracellular)
   Genes: MetaCyc_GH27_1943_MONOMER

465. MNXR61806_i, EC 3.4.24.32, 3.5.1.28
   H2O + peptidoglycan ⇌ N-acetylmuramate + a peptide  (intracellular)
   Genes: MetaCyc_GH27_1848_MONOMER

466. MNXR5040_i, EC 1.11.1.16
   thioredoxin + hydrogen peroxide ⇌ thioredoxin disulfide + 2 H2O  (intracellular)
   Genes: MetaCyc_GH27_902_MONOMER or MetaCyc_GH27_3285_MONOMER

467. MNXR64198_i
   thioredoxin ⇌ thioredoxin disulfide + 2 e(-)  (intracellular)

468. MNXR64146_i, EC 6.2.1.-
   diphosphate(3-) + AMP + a (R)-2-hydroxy straight chain 2,3,4-saturated fatty acyl CoA ⇌ CoA + ATP + a (R)-2-hydroxy straight chain 2,3,4-saturated fatty acid  (intracellular)

469. MNXR20434_i, EC 2.7.7.42
   ATP + a glutamine synthase ⇌ diphosphate(3-) + adenylyl-glutamine synthase  (intracellular)
   Genes: MetaCyc_GH27_3417_MONOMER

470. GTP:GTP guanylyltransferase, EC 2.7.7.65
   2 diphosphate(3-) + c-di-GMP(2-) ⇌ 2 GTP  (intracellular)
   Genes: MetaCyc_GH27_547_MONOMER or MetaCyc_GH27_817_MONOMER or MetaCyc_GH27_961_MONOMER or MetaCyc_GH27_1570_MONOMER or MetaCyc_GH27_1661_MONOMER or MetaCyc_GH27_1900_MONOMER or MetaCyc_GH27_1967_MONOMER or MetaCyc_GH27_2092_MONOMER or MetaCyc_GH27_2666_MONOMER or MetaCyc_GH27_2863_MONOMER or MetaCyc_GH27_3395_MONOMER or MetaCyc_GH27_3415_MONOMER

471. MNXR63932_i, EC 2.7.7.41
   H(+) + a 1,2-diacylglycerol-3-phosphate + CTP(3-) ⇌ diphosphate(3-) + a CDP-2,3,4-saturated-diacylglycerol  (intracellular)
   Genes: MetaCyc_GH27_1946_MONOMER

472. MNXR63945_i, EC 3.1.7.2
   H(+) + diphosphate(3-) + GTP ⇌ H(+) + guanosine 3'-diphosphate 5'-triphosphate + H2O  (intracellular)

473. CTP:N-acylneuraminate cytidylyltransferase, EC 2.7.7.43
   diphosphate(3-) + CMP-N-acyl-beta-neuraminate ⇌ N-acylneuraminate + CTP(3-)  (intracellular)
   Genes: MetaCyc_GH27_2002_MONOMER

474. MNXR9881_i, EC 3.6.1.5
   2 H2O + CTP(3-) ⇌ H(+) + 2 H(+) + CMP + 2 phosphate  (intracellular)

475. MNXR22215_i
   2 Fe(2+) + 2 dioxygen ⇌ 2 Fe(3+) + 2 superoxide  (intracellular)

476. MNXR62621_i
   H(+) + Fe(2+) + hydrogen peroxide ⇌ Fe(3+) + H2O + hydroxyl  (intracellular)

477. MNXR62372_i
   H(+) + 8-oxo-dGTP ⇌ dGTP(3-) + hydroxyl  (intracellular)

478. MNXR62371_i
   H(+) + 8-oxo-GTP ⇌ GTP + hydroxyl  (intracellular)

479. MNXR63160_i, EC 3.4.11.2
   H2O + 4-hydroxy-2-nonenal-[Cys-Gly] conjugate ⇌ glycine + 4-hydroxy-2-nonenal-[L-Cys] conjugate  (intracellular)
   Genes: MetaCyc_GH27_309_MONOMER

480. MNXR36124_i, EC 3.4.11.2
   S-alkyl-L-cysteine + glycine ⇌ a [Cys-Gly]-S-conjugate + H2O  (intracellular)
   Genes: MetaCyc_GH27_309_MONOMER

481. MNXR24757_i, EC 1.5.8.3
   H2O + an oxidized electron-transfer flavoprotein + sarcosine ⇌ a reduced electron-transfer flavoprotein + glycine + formaldehyde  (intracellular)

482. MNXR20180_i, EC 1.3.8.1
   crotonoyl-CoA(4-) + a reduced electron-transfer flavoprotein ⇌ an oxidized electron-transfer flavoprotein + butanoyl-CoA  (intracellular)

483. MNXR62049_i, EC 1.9.6.1
   nitrite + ferricytochrome ⇌ nitrate + ferrocytochrome  (intracellular)

484. MNXR24306_i, EC 3.1.26.12
   a polycistronic tRNA precursor ⇌ a polycistronic tRNA precursor + a tRNA precursor with a 5' extension and a long 3' trailer  (intracellular)
   Genes: MetaCyc_GH27_140_MONOMER or MetaCyc_GH27_1056_MONOMER or MetaCyc_GH27_3280_MONOMER

485. MNXR19372_i, EC 2.3.1.128
   CoA + a ribosomal protein-N-acetyl-L-alanine ⇌ acetyl-CoA(4-) + a ribosomal protein-L-alanine  (intracellular)
   Genes: MetaCyc_GH27_1775_MONOMER

486. MNXR49865_i, EC 1.1.5.3
   glycerone phosphate + an electron-transfer-related quinol ⇌ an electron-transfer-related quinone + sn-glycerol 3-phosphate(2-)  (intracellular)
   Genes: MetaCyc_GH27_2796_MONOMER

487. MNXR63856_i
   sn-glycerol 1-phosphate(2-) + a diacylglycerol prolipoprotein ⇌ a prolipoprotein + sn-glycerol 3-phosphate(2-)  (intracellular)
   Genes: MetaCyc_GH27_1436_MONOMER

488. MNXR61799_i, EC 3.4.23.36
   a prolipoprotein + H2O ⇌ a cleaved lipoprotein signal peptide + lipoprotein  (intracellular)
   Genes: MetaCyc_GH27_3176_MONOMER

489. MNXR55516_i, EC 1.1.5.3, 1.1.99.5
   Ubiquinone-8 + sn-glycerol 3-phosphate(2-) ⇌ ubiquinol-8 + glycerone phosphate  (intracellular)
   Genes: MetaCyc_GH27_2796_MONOMER

490. RXN-13805
   hexadecanedioyl-CoA: C37H60N7O19P3S + sn-glycerol 3-phosphate(2-) ⇌ CoA + 1-C16:0-DCA-2-LPA: C19H35O9P  (intracellular)
   Genes: MetaCyc_GH27_1617_MONOMER

491. MNXR57496_i, EC 1.11.1.11
   H(+) + ascorbate + L-dehydroascorbate ⇌ 2 Ascorbate radical  (intracellular)

492. MNXR56782_i, EC 1.11.1.11
   2 H2O + 2 Ascorbate radical ⇌ 2 H(+) + 2 ascorbate + hydrogen peroxide  (intracellular)

493. MNXR22154_i, EC 1.11.1.11
   H(+) + 2 ascorbate + hydrogen peroxide ⇌ ascorbate + 2 H2O + L-dehydroascorbate  (intracellular)

494. MNXR22392_i
   H(+) + H2O + L-dehydroascorbate ⇌ dehydroascorbate (bicyclic form)  (intracellular)

495. MNXR22397_i
   3 H(+) + cyclic-2,3-O-oxalyl-L-threonate ⇌ dehydroascorbate (bicyclic form)  (intracellular)

496. MNXR22391_i
   H(+) + 2,3-diketogulonate ⇌ dehydroascorbate (bicyclic form)  (intracellular)

497. MNXR22393_i
   3 H(+) + L-threonate + oxalate(2-) ⇌ hydrogen peroxide + dehydroascorbate (bicyclic form)  (intracellular)

498. MNXR21031_i
   (5-hydroxyindol-3-yl)acetaldehyde + L-cysteine zwitterion ⇌ 5-hydroxyindole thiazolidine carboxylate + H2O  (intracellular)

499. MNXR23192_i
   H(+) + HSO(3)(-) ⇌ HSO(3)(-)  (intracellular)

500. glycinamide ribonucleotide transformylase, EC 2.1.2.-
   H(+) + N(2)-formyl-N(1)-(5-phospho-D-ribosyl)glycinamide(2-) + ADP + phosphate ⇌ ATP + formate + N(1)-(5-phospho-D-ribosyl)glycinamide(1-)  (intracellular)
   Genes: MetaCyc_GH27_1680_MONOMER

501. MNXR61613_i, EC 2.7.3.9
   pyruvate + 3'-phospho-L-histidine ⇌ a [protein]-L-histidine + phosphoenolpyruvate  (intracellular)
   Genes: MetaCyc_GH27_1242_MONOMER or MetaCyc_GH27_1177_MONOMER or MetaCyc_GH27_1911_MONOMER

502. MNXR22800_i
   2 a biotinylated [BCCP monomer] ⇌ a biotinylated [BCCP dimer]  (intracellular)

503. MNXR22557_i
   pyruvate + hydroxylamine ⇌ H2O + pyruvate oxime  (intracellular)

504. citrate hydroxymutase, EC 4.2.1.3
   isocitrate(3-) ⇌ citrate  (intracellular)
   Genes: GSU0846 or GSU1660 or GSU2445

505. 3-isopropylmalate dehydratase, EC 4.2.1.33
   (2S)-2-isopropylmalate(2-) ⇌ (2R,3S)-3-isopropylmalate(2-)  (intracellular)
   Genes: GSU1903 or GSU1902 or MetaCyc_GH27_1932_MONOMER or MetaCyc_GH27_1933_MONOMER

506. MNXR63669_i, EC 2.4.1.25
   limit dextrin ⇌ a limit dextrin with short branches  (intracellular)
   Genes: MetaCyc_GH27_1193_MONOMER

507. MNXR19762_i, EC 3.2.1.33
   beta-D-glucose + a debranched limit dextrin ⇌ a limit dextrin with short branches + H2O  (intracellular)

508. MNXR20028_i, EC 4.2.99.18
   a 3'-terminal unsaturated sugar + a 5'-phosphopolynucleotide ⇌ a DNA containing abasic site  (intracellular)
   Genes: MetaCyc_GH27_1461_MONOMER

509. beta-Lactamhydrolase, EC 3.5.2.6
   beta-lactam + H2O ⇌ a substituted β-amino acid  (intracellular)
   Genes: MetaCyc_GH27_1388_MONOMER

510. MNXR19655_i, EC 3.1.22.4
   DNA combined with exogenous DNA to form a recombinational junction ⇌ resolution of recombinational junction formation of two intact strands  (intracellular)
   Genes: MetaCyc_GH27_1082_MONOMER

511. RXN-14026
   CMP + H2O ⇌ cytidine + phosphate  (intracellular)

512. MNXR19964_i, EC 3.5.1.98
   N(6)-acetyl-L-lysine zwitterion + a deacetylated histone ⇌ an acetylated histone  (intracellular)
   Genes: MetaCyc_GH27_1233_MONOMER

513. MNXR2316_i, EC 6.3.3.2
   (6R)-5,10-methenyltetrahydrofolate + ADP + phosphate ⇌ (6S)-5-formyltetrahydrofolate(2-) + ATP  (intracellular)
   Genes: MetaCyc_GH27_1143_MONOMER

514. MNXR24139_i, EC 3.2.2.23
   an AP(apurinic or apyrimidinic) site created by glycosylic bond cleavage ⇌ a damaged DNA (purine or pyrimidine)  (intracellular)
   Genes: MetaCyc_GH27_1004_MONOMER

515. MNXR61951_i, EC 2.4.1.-
   H(+) + dTDP + alpha-D-FucNAc4-(1->4)-beta-D-ManNAcA-(1->4)-D-GlcNAc-undecaprenyl diphosphate ⇌ beta-D-ManNAcA-(1->4)-alpha-D-GlcNAc-1-diphospho-ditrans,octacis-undecaprenol + dTDP-4-acetamido-4,6-dideoxy-D-galactose  (intracellular)

516. MNXR37344_i, EC 3.1.3.25
   H2O + myo-inositol monophosphate ⇌ myo-inositol + phosphate  (intracellular)
   Genes: MetaCyc_GH27_951_MONOMER

517. MNXR58022_i, EC 3.1.3.25
   H2O + 1D-myo-inositol 6-phosphate(2-) ⇌ myo-inositol + phosphate  (intracellular)

518. MNXR62244_i, EC 3.1.3.25
   myo-inositol + phosphate ⇌ 1D-myo-inositol (5)-monophosphate + H2O  (intracellular)

519. MNXR63326_i
   H2O + 1D-myo-inositol (2) monophosphate ⇌ myo-inositol + phosphate  (intracellular)

520. MNXR61873_i, EC 3.1.1.29
   H2O + N-substituted aminoacyl-tRNA ⇌ an N-substituted amino acid + polynucleotide  (intracellular)
   Genes: MetaCyc_GH27_672_MONOMER

521. MNXR62606_i, EC 3.1.1.29
   H2O + Asn-tRNA(Asn) ⇌ 2 H(+) + L-asparagine zwitterion + tRNA(Asn)  (intracellular)
   Genes: MetaCyc_GH27_672_MONOMER

522. MNXR24216_i, EC 3.2.2.20
   3-methyladenine + a DNA containing a purinic site ⇌ a DNA with alkylated adenine + H2O  (intracellular)
   Genes: MetaCyc_GH27_572_MONOMER

523. MNXR19648_i, EC 3.1.21.2
   an AP(apurinic or apyrimidinic) site created by glycosylic bond cleavage ⇌ AP site removed from DNA  (intracellular)
   Genes: MetaCyc_GH27_534_MONOMER

524. MNXR37961_i, EC 2.4.-.-
   H(+) + ADP + lipid A-core ⇌ ADP-L-glycero-beta-D-manno-heptose + galactosyl-(glucosyl)3-(heptosyl)3-Kdo2-lipid A-bisphosphate  (intracellular)

525. MNXR63881_i, EC 2.4.1.58
   H(+) + UDP + galactosyl-(glucosyl)3-(heptosyl)3-Kdo2-lipid A-bisphosphate ⇌ UDP-D-glucose(2-) + galactosyl-(glucosyl)2-(heptosyl)3-Kdo2-lipid A-bisphosphate  (intracellular)

526. MNXR63880_i, EC 2.4.1.73
   H(+) + UDP + galactosyl-(glucosyl)2-(heptosyl)3-Kdo2-lipid A-bisphosphate ⇌ UDP-D-glucose(2-) + galactosyl-glucosyl-(heptosyl)3-Kdo2-lipid A-bisphosphate  (intracellular)

527. MNXR63879_i, EC 2.4.1.44
   H(+) + UDP + galactosyl-glucosyl-(heptosyl)3-Kdo2-lipid A-bisphosphate ⇌ UDP-alpha-D-galactose + glucosyl-(heptosyl)3-Kdo2-lipid A-bisphosphate  (intracellular)

528. MNXR37957_i, EC 2.7.1.-
   H(+) + ADP + glucosyl-(heptosyl)3-Kdo2-lipid A-bisphosphate ⇌ ATP + glucosyl-(heptosyl)3-Kdo2-lipid A-phosphate  (intracellular)

529. MNXR37956_i, EC 2.4.-.-
   H(+) + ADP + glucosyl-(heptosyl)3-Kdo2-lipid A-phosphate ⇌ ADP-L-glycero-beta-D-manno-heptose + glucosyl-(heptosyl)2-Kdo2-lipid A-phosphate  (intracellular)

530. MNXR37955_i, EC 2.7.1.-
   H(+) + ADP + glucosyl-(heptosyl)2-Kdo2-lipid A-phosphate ⇌ ATP + glucosyl-(heptosyl)2-Kdo2-lipid A  (intracellular)

531. MNXR63878_i, EC 2.4.1.-
   H(+) + UDP + glucosyl-(heptosyl)2-Kdo2-lipid A ⇌ UDP-D-glucose(2-) + (heptosyl)2-Kdo2-lipid A  (intracellular)

532. MNXR37951_i, EC 2.-.-.-
   H(+) + ADP + (heptosyl)2-Kdo2-lipid A ⇌ ADP-L-glycero-beta-D-manno-heptose + heptosyl-Kdo2-lipid A  (intracellular)
   Genes: MetaCyc_GH27_2288_MONOMER

533. MNXR37953_i, EC 2.4.-.-
   2 H(+) + ADP-L-glycero-beta-D-manno-heptose + Kdo2-lipid A(6-) ⇌ ADP + heptosyl-Kdo2-lipid A  (intracellular)

534. MNXR63387_i, EC 2.4.1.80
   H(+) + UDP + D-glucosyl-N-acylsphingosine ⇌ UDP-D-glucose(2-) + a plant ceramide (I)  (intracellular)
   Genes: MetaCyc_GH27_706_MONOMER

535. MNXR61900_i, EC 2.4.1.80
   H(+) + UDP + D-glucosyl-N-acylsphingosine ⇌ N-acylsphingosine + UDP-D-glucose(2-)  (intracellular)
   Genes: MetaCyc_GH27_706_MONOMER

536. MNXR17109_i, EC 5.-.-.-
   GDP-4-dehydro-6-deoxy-alpha-D-mannose(2-) ⇌ GDP-4-dehydro-6-L-deoxygalactose  (intracellular)
   Genes: MetaCyc_GH27_631_MONOMER

537. MNXR62222_i
   H(+) + Cob(II)alamin + N-acetyl-phophinothricin tripeptide ⇌ N-acetyl-demethylphophinothricin tripeptide + methylcobalamin  (intracellular)
   Genes: MetaCyc_GH27_247_MONOMER

538. MNXR62919_i, EC 3.1.3.27
   H2O + phosphatidylglycerophosphate (1-octadecenoyl(9Z), 2-palmitoyl) ⇌ phosphate + 1-18:1-2-16:0-phosphatidylglycerol  (intracellular)
   Genes: MetaCyc_GH27_1734_MONOMER

539. MNXR61838_i, EC 5.99.1.3
   ATP + double-stranded DNA ⇌ a negatively supercoiled DNA + ADP + phosphate  (intracellular)
   Genes: MetaCyc_GH27_4_MONOMER or MetaCyc_GH27_5_MONOMER

540. MNXR20040_i, EC 5.99.1.2
   a negatively supercoiled DNA ⇌ a relaxed DNA  (intracellular)
   Genes: MetaCyc_GH27_2582_MONOMER

541. MNXR61980_i, EC 2.3.1.46
   CoA + O-succinyl-L-homoserinate(1-) ⇌ L-homoserine zwitterion + succinyl-CoA  (intracellular)

542. MNXR62033_i, EC 5.4.99.2
   (R)-methylmalonyl-CoA ⇌ succinyl-CoA  (intracellular)
   Genes: MetaCyc_GH27_3341_MONOMER

543. MNXR61879_i, EC 2.3.1.109
   H(+) + CoA + N(2)-(3-carboxylatopropionyl)-L-arginine(1-) ⇌ L-argininium(1+) + succinyl-CoA  (intracellular)

544. MNXR9339_i, EC 3.1.3.73
   H2O + adenosylcobalamin 5'-phosphate ⇌ adenosylcobalamin + phosphate  (intracellular)

545. MNXR49336_i, EC 5.2.1.8
   peptidylproline (ω = 180) ⇌ peptidylproline (ω = 0)  (intracellular)
   Genes: MetaCyc_GH27_234_MONOMER or MetaCyc_GH27_3184_MONOMER or MetaCyc_GH27_388_MONOMER or MetaCyc_GH27_832_MONOMER or MetaCyc_GH27_903_MONOMER or MetaCyc_GH27_1814_MONOMER or MetaCyc_GH27_2306_MONOMER or MetaCyc_GH27_3360_MONOMER

546. MNXR21182_i
   4 H2O + 2 a peptidoglycan dimer (mycobacteria) ⇌ H(+) + a peptidoglycan with D,D cross-links (mycobacteria) + 4 D-alanine zwitterion + ω, mono-trans,octa-cis-decaprenyl diphosphate  (intracellular)

547. MNXR21372_i, EC 2.4.1.-
   H(+) + ω, mono-trans,octa-cis-decaprenyl diphosphate + a peptidoglycan dimer (mycobacteria) ⇌ 2 N-acetylglucosamine--N-acetylmuramyl-(pentapeptide) pyrophosphoryl-decaprenol  (intracellular)

548. MNXR21181_i
   4 H2O + 2 a peptidoglycan dimer (mycobacteria) ⇌ H(+) + a peptidoglycan with L,D cross-links (mycobacteria) + 4 D-alanine zwitterion + ω, mono-trans,octa-cis-decaprenyl diphosphate  (intracellular)

549. MNXR62348_i, EC 3.4.16.4
   a peptidoglycan dimer (meso-diaminopimelate containing) + 2 H2O ⇌ a peptidoglycan with D,D cross-links (meso-diaminopimelate containing) + 2 D-alanine zwitterion + Undecaprenyl diphosphate  (intracellular)

550. MNXR61525_i, EC 2.4.1.129
   undecaprenyldiphosphonato-N-acetyl-(N-acetylglucosaminyl)muramoyl-L-alanyl-gamma-D-glutamyl-L-lysyl-D-alanyl-D-alanine + peptidoglycan ⇌ peptidoglycan + Undecaprenyl diphosphate  (intracellular)

551. MNXR63920_i, EC 2.4.1.129
   H(+) + a peptidoglycan dimer (meso-diaminopimelate containing) + Undecaprenyl diphosphate ⇌ 2 N-acetylmuramoyl-L-alanyl-D-glutamyl-meso-2,6-diaminopimelyl-D-alanyl-D-alanine-diphosphoundecaprenyl-N-acetylglucosamine  (intracellular)

552. MNXR20792_i
   (S)-4,5-dihydroxypentane-2,3-dione ⇌ (2S,4S)-2-methyl-2,4-dihydroxydihydrofuran-3-one  (intracellular)

553. MNXR20794_i
   H2O + (2S,4S)-2-methyl-2,4-dihydroxydihydrofuran-3-one ⇌ (2S,4S)-2-methyl-2,3,3,4-tetrahydroxytetrahydrofuran  (intracellular)

554. MNXR24190_i, EC 6.5.1.-
   a 3' half-tRNA molecule with a hydroxyl on its 5' end ⇌ a ligated tRNA  (intracellular)
   Genes: MetaCyc_GH27_36_MONOMER

555. MNXR62124_i
   (S)-4,5-dihydroxypentane-2,3-dione ⇌ (2R,4S)-2-methyl-2,4-dihydroxydihydrofuran-3-one  (intracellular)

556. MNXR62125_i
   H2O + (2R,4S)-2-methyl-2,4-dihydroxydihydrofuran-3-one ⇌ (2R,4S)-2-methyltetrahydrofuran-2,3,3,4-tetrol  (intracellular)

557. MNXR37313_i
   beta-D-glucose 1-phosphate(2-) ⇌ alpha-D-glucose 1-phosphate(2-)  (intracellular)

558. MNXR37629_i, EC 2.4.1.1
   a long-linear glucan + phosphate ⇌ a long-linear glucan + alpha-D-glucose 1-phosphate(2-)  (intracellular)
   Genes: MetaCyc_GH27_1915_MONOMER or MetaCyc_GH27_3299_MONOMER or MetaCyc_GH27_2096_MONOMER

559. MNXR22483_i, EC 2.4.1.25
   a long-linear glucan + alpha-D-glucose ⇌ a short glucan  (intracellular)
   Genes: MetaCyc_GH27_1193_MONOMER

560. MNXR22480_i, EC 3.2.1.1
   H2O + a long-linear glucan ⇌ a short glucan  (intracellular)
   Genes: MetaCyc_GH27_606_MONOMER or MetaCyc_GH27_2394_MONOMER or MetaCyc_GH27_2670_MONOMER

561. MNXR37145_i, EC 2.4.1.1
   alpha-maltotetraose + alpha-D-glucose 1-phosphate(2-) ⇌ glycogen + phosphate  (intracellular)
   Genes: MetaCyc_GH27_1915_MONOMER or MetaCyc_GH27_3299_MONOMER or MetaCyc_GH27_2096_MONOMER

562. MNXR61973_i, EC 2.4.1.1
   limit dextrin + alpha-D-glucose 1-phosphate(2-) ⇌ glycogen + phosphate  (intracellular)
   Genes: MetaCyc_GH27_1915_MONOMER or MetaCyc_GH27_3299_MONOMER or MetaCyc_GH27_2096_MONOMER

563. MNXR63227_i, EC 3.2.1.68
   H2O + glycogen ⇌ linear maltodextrin  (intracellular)
   Genes: MetaCyc_GH27_2391_MONOMER

564. MNXR62566_i, EC 2.4.1.25
   linear maltodextrin + alpha-D-glucose ⇌ linear maltodextrin + beta-maltose  (intracellular)
   Genes: MetaCyc_GH27_1193_MONOMER

565. 1,4-alpha-D-Glucan:orthophosphate alpha-D-glucosyltransferase, EC 2.4.1.1
   linear maltodextrin + phosphate ⇌ linear maltodextrin + alpha-D-glucose 1-phosphate(2-)  (intracellular)
   Genes: MetaCyc_GH27_1915_MONOMER or MetaCyc_GH27_3299_MONOMER or MetaCyc_GH27_2096_MONOMER

566. MNXR61690_i, EC 3.2.1.141
   alpha,alpha-trehalose + linear maltodextrin ⇌ a maltooligosyl-trehalose  (intracellular)
   Genes: MetaCyc_GH27_606_MONOMER or MetaCyc_GH27_2394_MONOMER or MetaCyc_GH27_2670_MONOMER

567. MNXR61837_i, EC 5.4.99.15
   linear maltodextrin ⇌ a maltooligosyl-trehalose  (intracellular)
   Genes: MetaCyc_GH27_2393_MONOMER

568. MNXR62565_i, EC 3.2.1.-
   starch + H2O ⇌ D-glucopyranose + linear maltodextrin + beta-maltose  (intracellular)
   Genes: MetaCyc_GH27_606_MONOMER or MetaCyc_GH27_2394_MONOMER or MetaCyc_GH27_2670_MONOMER

569. MNXR61989_i
   linear maltodextrin ⇌ alpha-maltotetraose  (intracellular)
   Genes: MetaCyc_GH27_2391_MONOMER

570. MNXR39730_i, EC 2.4.1.25
   beta-D-glucose + alpha-maltotetraose ⇌ alpha-maltotriose + beta-maltose  (intracellular)
   Genes: MetaCyc_GH27_1193_MONOMER

571. MNXR39720_i, EC 3.2.1.20
   H2O + alpha-maltotriose ⇌ beta-maltose + alpha-D-glucose  (intracellular)

572. MNXR61672_i, EC 3.2.1.1
   starch + H2O ⇌ glucose + beta-maltose  (intracellular)
   Genes: MetaCyc_GH27_606_MONOMER or MetaCyc_GH27_2394_MONOMER or MetaCyc_GH27_2670_MONOMER

573. MNXR36903_i, EC 3.2.1.68
   H2O + a 1-6-α-D-glucan ⇌ a 1-6-α-D-glucan + beta-maltose  (intracellular)
   Genes: MetaCyc_GH27_2391_MONOMER

574. MNXR61972_i, EC 2.4.1.21
   ADP + alpha-D-glucose ⇌ ADP-D-glucose + alpha-D-glucose  (intracellular)
   Genes: MetaCyc_GH27_1030_MONOMER or MetaCyc_GH27_3296_MONOMER

575. MNXR63885_i, EC 2.4.1.1
   phosphate + alpha-D-glucose ⇌ alpha-D-glucose 1-phosphate(2-) + alpha-D-glucose  (intracellular)
   Genes: MetaCyc_GH27_1915_MONOMER or MetaCyc_GH27_3299_MONOMER or MetaCyc_GH27_2096_MONOMER

576. MNXR61734_i, EC 3.2.1.1, 3.2.1.98
   H2O + alpha-D-glucose ⇌ alpha-maltohexaose + alpha-D-glucose  (intracellular)
   Genes: MetaCyc_GH27_606_MONOMER or MetaCyc_GH27_2394_MONOMER or MetaCyc_GH27_2670_MONOMER

577. MNXR61869_i, EC 3.2.1.1
   H2O + alpha-D-glucose ⇌ alpha-maltopentaose + alpha-D-glucose  (intracellular)
   Genes: MetaCyc_GH27_606_MONOMER or MetaCyc_GH27_2394_MONOMER or MetaCyc_GH27_2670_MONOMER

578. MNXR14470_i, EC 3.2.1.-, 3.2.1.20, 3.2.1.3
   H2O + nigerose ⇌ 2 alpha-D-glucose  (intracellular)
   Genes: MetaCyc_GH27_628_MONOMER or MetaCyc_GH27_638_MONOMER or MetaCyc_GH27_998_MONOMER or MetaCyc_GH27_1524_MONOMER or MetaCyc_GH27_1879_MONOMER or MetaCyc_GH27_1987_MONOMER or MetaCyc_GH27_2006_MONOMER or MetaCyc_GH27_2282_MONOMER or MetaCyc_GH27_2285_MONOMER or MetaCyc_GH27_2496_MONOMER

579. MNXR37839_i, EC 2.4.1.1
   alpha-D-glucose 1-phosphate(2-) ⇌ a debranched limit dextrin + phosphate  (intracellular)
   Genes: MetaCyc_GH27_1915_MONOMER or MetaCyc_GH27_3299_MONOMER or MetaCyc_GH27_2096_MONOMER

580. MNXR63884_i, EC 3.2.1.33
   H2O + limit dextrin ⇌ alpha-maltotetraose + a debranched limit dextrin  (intracellular)
   Genes: MetaCyc_GH27_2391_MONOMER

581. MNXR39737_i, EC 2.4.1.1
   alpha-maltotriose + alpha-D-glucose 1-phosphate(2-) ⇌ alpha-maltotetraose + phosphate  (intracellular)
   Genes: MetaCyc_GH27_1915_MONOMER or MetaCyc_GH27_3299_MONOMER or MetaCyc_GH27_2096_MONOMER

582. MNXR37560_i, EC 2.4.1.1
   a linear malto-oligosaccharide + phosphate ⇌ a linear malto-oligosaccharide + alpha-D-glucose 1-phosphate(2-)  (intracellular)
   Genes: MetaCyc_GH27_1915_MONOMER or MetaCyc_GH27_3299_MONOMER or MetaCyc_GH27_2096_MONOMER

583. MNXR37545_i, EC 3.2.1.68
   an exposed unphosphorylated, (α-1,6)-branched malto-oligosaccharide tail on amylopectin + H2O ⇌ a linear malto-oligosaccharide + amylopectin  (intracellular)
   Genes: MetaCyc_GH27_2391_MONOMER

584. MNXR62592_i, EC 2.4.1.25
   alpha-maltotriose + glucan ⇌ D-glucopyranose + glucan  (intracellular)
   Genes: MetaCyc_GH27_1193_MONOMER

585. MNXR22400_i
   cyclic- 3,4-O-oxalyl-L-threonate ⇌ cyclic-2,3-O-oxalyl-L-threonate  (intracellular)

586. MNXR22398_i
   2,3-diketogulonate ⇌ 2-carboxy-L-xylonolactone  (intracellular)

587. MNXR22399_i
   H2O + 2-carboxy-L-xylonolactone ⇌ H(+) + 2-carboxy-L-threo-pentonate  (intracellular)

588. MNXR63871_i
   ADP + single-stranded DNA + phosphate ⇌ a supercoiled duplex DNA + ATP  (intracellular)
   Genes: MetaCyc_GH27_772_MONOMER or MetaCyc_GH27_907_MONOMER or MetaCyc_GH27_1005_MONOMER or MetaCyc_GH27_1335_MONOMER or MetaCyc_GH27_1369_MONOMER or MetaCyc_GH27_3451_MONOMER

589. MNXR62032_i, EC 5.1.99.1
   (S)-methylmalonyl-CoA ⇌ (R)-methylmalonyl-CoA  (intracellular)
   Genes: MetaCyc_GH27_3342_MONOMER

590. MNXR20621_i, EC 1.11.1.7
   2 H2O + 2 a phenoxyl radical of a phenolic donor ⇌ a phenolic donor + hydrogen peroxide  (intracellular)
   Genes: MetaCyc_GH27_902_MONOMER or MetaCyc_GH27_3285_MONOMER

591. RXN-14006
   S-methyl-5-thio-D-ribulose 1-phosphate(2-) ⇌ 1-methylthio-xylulose 5-phosphate: C6H11O7PS  (intracellular)

592. MNXR24434_i, EC 3.1.3.12
   trehalose-trans-methoxy-mono-mycolate + phosphate ⇌ 6-O-trans-methoxy-mycolyl-trehalose-6-phosphate + H2O  (intracellular)
   Genes: MetaCyc_GH27_2335_MONOMER or MetaCyc_GH27_2369_MONOMER

593. MNXR24324_i, EC 3.1.13.1
   AMP + RNase II substrate with no poly-A tail ⇌ RNase II poly-A substrate mRNA  (intracellular)
   Genes: MetaCyc_GH27_140_MONOMER or MetaCyc_GH27_1056_MONOMER or MetaCyc_GH27_3280_MONOMER

594. MNXR24433_i, EC 3.1.3.12
   trehalose-cis-methoxy-mono-mycolate + phosphate ⇌ 6-O-cis-methoxy-mycolyl-trehalose-6-phosphate + H2O  (intracellular)
   Genes: MetaCyc_GH27_2335_MONOMER or MetaCyc_GH27_2369_MONOMER

595. MNXR24436_i, EC 3.1.3.12
   trehalose-trans-keto-mono-mycolate + phosphate ⇌ 6-O-trans-keto-mycolyl-trehalose-6-phosphate + H2O  (intracellular)
   Genes: MetaCyc_GH27_2335_MONOMER or MetaCyc_GH27_2369_MONOMER

596. MNXR24432_i, EC 3.1.3.12
   alpha,alpha'-trehalose 6-mycolate + phosphate ⇌ 6-O-mycolyl-trehalose-6-phosphate + H2O  (intracellular)
   Genes: MetaCyc_GH27_2335_MONOMER or MetaCyc_GH27_2369_MONOMER

597. MNXR24435_i, EC 3.1.3.12
   trehalose-cis-keto-mono-mycolate + phosphate ⇌ 6-O-cis-keto-mycolyl-trehalose-6-phosphate + H2O  (intracellular)
   Genes: MetaCyc_GH27_2335_MONOMER or MetaCyc_GH27_2369_MONOMER

598. MNXR55552_i, EC 2.7.6.5
   H(+) + guanosine 3',5'-bis(diphosphate) + AMP ⇌ ATP + GDP(2-)  (intracellular)
   Genes: MetaCyc_GH27_2268_MONOMER

599. MNXR63988_i, EC 1.17.4.-
   H2O + dGDP + an oxidized NrdH glutaredoxin-like protein ⇌ GDP(2-) + a reduced NrdH glutaredoxin-like protein  (intracellular)

600. MNXR63986_i, EC 1.17.4.-
   UDP + a reduced NrdH glutaredoxin-like protein ⇌ H2O + dUDP + an oxidized NrdH glutaredoxin-like protein  (intracellular)

601. MNXR62119_i, EC 1.17.4.-
   CDP + an oxidized NrdH glutaredoxin-like protein ⇌ H2O + dCDP + a reduced NrdH glutaredoxin-like protein  (intracellular)

602. MNXR63987_i, EC 1.17.4.-
   H2O + dADP + an oxidized NrdH glutaredoxin-like protein ⇌ ADP + a reduced NrdH glutaredoxin-like protein  (intracellular)

603. MNXR63873_i, EC 2.7.7.-
   single-stranded DNA ⇌ a short RNA Segment  (intracellular)
   Genes: MetaCyc_GH27_3131_MONOMER

604. MNXR11325_i, EC 2.7.8.26
   H(+) + GMP(3-) + adenosylcobalamin 5'-phosphate ⇌ adenosylcobinamide-GDP + alpha-ribazole 5'-phosphate(2-)  (intracellular)
   Genes: MetaCyc_GH27_2189_MONOMER or MetaCyc_GH27_3047_MONOMER

605. MNXR20373_i, EC 2.7.1.6
   H(+) + alpha-D-galactose 1-phosphate(2-) + ADP ⇌ ATP + alpha-D-galactose  (intracellular)

606. 1,2-diacyl-sn-glycerol-3-diphosphate phosphohydrolase, EC 3.1.3.81
   H2O + 1,2-diacyl-sn-glycerol 3-diphosphate ⇌ H(+) + a 1,2-diacylglycerol-3-phosphate + phosphate  (intracellular)
   Genes: MetaCyc_GH27_1868_MONOMER or MetaCyc_GH27_2990_MONOMER

607. MNXR61929_i, EC 4.1.99.3
   cyclobutadipyrimidine ⇌ DNA-Adjacent-Pyrimidines  (intracellular)
   Genes: MetaCyc_GH27_2864_MONOMER

608. MNXR22478_i, EC 3.2.1.1
   starch + H2O ⇌ a large-branched glucan  (intracellular)
   Genes: MetaCyc_GH27_606_MONOMER or MetaCyc_GH27_2394_MONOMER or MetaCyc_GH27_2670_MONOMER

609. MNXR20037_i, EC 5.3.3.14
   a cis-Δ3-decenoyl-[acp] ⇌ a trans-Δ2-decenoyl-[acp]  (intracellular)

610. MNXR49662_i, EC 3.2.1.4
   cellodextrin ⇌ cellulose + H2O  (intracellular)
   Genes: MetaCyc_GH27_628_MONOMER or MetaCyc_GH27_638_MONOMER or MetaCyc_GH27_998_MONOMER or MetaCyc_GH27_1524_MONOMER or MetaCyc_GH27_1879_MONOMER or MetaCyc_GH27_1987_MONOMER or MetaCyc_GH27_2006_MONOMER or MetaCyc_GH27_2282_MONOMER or MetaCyc_GH27_2285_MONOMER or MetaCyc_GH27_2496_MONOMER

611. MNXR19906_i, EC 3.4.21.88
   cleaved repressor LexA ⇌ repressor LexA  (intracellular)
   Genes: MetaCyc_GH27_45_MONOMER or MetaCyc_GH27_1634_MONOMER

612. D-glycero-beta-D-manno-heptose-7-phosphate aldose-ketose-isomerase, EC 5.3.1.28
   sedoheptulose 7-phosphate(2-) ⇌ D-glycero-D-manno-heptose 7-phosphate  (intracellular)
   Genes: MetaCyc_GH27_2117_MONOMER

613. ATP:protein phosphotransferase, EC 2.7.1.13, 2.7.11.1, 2.7.11.10, 2.7.11.11, 2.7.11.12, 2.7.11.13, 2.7.11.17, 2.7.11.21, 2.7.11.22, 2.7.11.24, 2.7.11.25, 2.7.11.30, 2.7.11.8, 2.7.11.9, 2.7.12.1, 2.7.12.2
   ATP + protein polypeptide chain ⇌ a phosphoprotein + ADP  (intracellular)
   Genes: MetaCyc_GH27_1915_MONOMER

614. MNXR24217_i, EC 3.2.1.-
   a peptidoglycan polymer ⇌ a peptidoglycan polymer with GlcNAc end + a peptidoglycan polymer with 1,6-anhydromuropeptide end  (intracellular)
   Genes: MetaCyc_GH27_306_MONOMER or MetaCyc_GH27_1497_MONOMER or MetaCyc_GH27_1854_MONOMER

615. MNXR24228_i, EC 3.5.1.28
   GlcNAc-1,6-anhMurNAc-L-Ala-γ-D-Glu-DAP-D-Ala + H2O ⇌ N-acetyl-β-D-glucosamine(anhydrous)-N-acetylmuramate + L-alanyl-gamma-D-glutamyl-meso-diaminopimelate-D-alanine  (intracellular)
   Genes: MetaCyc_GH27_1848_MONOMER

616. MNXR24194_i, EC 5.99.1.-
   a DNA segment ⇌ a DNA segment in reverse orientation  (intracellular)
   Genes: MetaCyc_GH27_151_MONOMER or MetaCyc_GH27_1846_MONOMER

617. MNXR62102_i, EC 2.5.1.17
   ATP + cob(I)yrinate a,c-diamide ⇌ adenosylcob(III)yrinate a,c-diamide + triphosphate(4-)  (intracellular)
   Genes: MetaCyc_GH27_1594_MONOMER

618. MNXR63859_i, EC 3.1.11.5
   double-stranded DNA ⇌ a 5'-phosphooligonucleotide  (intracellular)
   Genes: MetaCyc_GH27_1549_MONOMER or MetaCyc_GH27_1550_MONOMER or MetaCyc_GH27_1551_MONOMER

619. BIOMASS_REACTION
   glycine + L-tyrosine zwitterion + L-aspartate(1-) + L-lysinium(1+) + L-threonine zwitterion + L-isoleucine zwitterion + L-leucine zwitterion + L-valine zwitterion + L-argininium(1+) + L-asparagine zwitterion + glutamate(1-) + L-glutamine zwitterion + L-proline + L-histidine zwitterion + L-alanine zwitterion + L-serine + L-cysteine zwitterion + L-methionine zwitterion + L-phenylalanine + L-tryptophan zwitterion + AMP + GMP(3-) + CMP + UMP(2-) + dAMP + dGMP(2-) + dCMP(2-) + dTMP + glycogen + ATP → ADP + phosphate + biomass  (biomass)

620. MNXR19827_i, EC 3.4.11.-, 3.4.11.2, 3.4.21.-
   polypeptide ⇌ 2 polypeptide  (intracellular)
   Genes: MetaCyc_GH27_309_MONOMER

621. MNXR20651_i, EC 2.7.4.1
   ATP + long chain polyphosphate ⇌ long chain polyphosphate + ADP  (intracellular)
   Genes: MetaCyc_GH27_3364_MONOMER

622. MNXR20341_i, EC 3.6.1.11
   H2O + long chain polyphosphate ⇌ long chain polyphosphate + phosphate  (intracellular)
   Genes: MetaCyc_GH27_2592_MONOMER